One subsystem of iJS2012_centralMets (SBRG/sbaas), a genome-scale metabolic model of an organism or community that the file does not name: 6 reactions.
The model file names no subsystems; reactions are grouped by the subsystem or pathway that their identifiers have in BiGG, VMH, KEGG or MetaCyc, so a group may be only a fragment of its pathway.

- ala-L → ala-D in the cytosol. Alanine racemase (EC 5.1.1.1), no gene assigned.
- 2-Oxoglutarate + ala-L → glu-L + Pyruvate in the cytosol. L-alanine transaminase (EC 2.6.1.2), no gene assigned.
- asn-L + H2O → asp-L + Ammonium in the cytosol. L-asparaginase (EC 3.5.1.1, 3.5.1.38, 3.5.5.4), no gene assigned.
- asp-L + ATP C10H12N5O13P3 + gln-L + H2O → AMP C10H12N5O7P + asn-L + glu-L + H+ + Diphosphate in the cytosol. Asparagine synthase (glutamine-hydrolysing) (EC 6.3.5.4), no gene assigned.
- asp-L + ATP C10H12N5O13P3 + Ammonium → AMP C10H12N5O7P + asn-L + H+ + Diphosphate in the cytosol. Asparagine synthetase (EC 6.3.1.1, 6.3.5.4), no gene assigned. Closed in the default model.
- 2-Oxoglutarate + asp-L → glu-L + Oxaloacetate in the cytosol. Aspartate transaminase (EC 2.6.1.1), no gene assigned.

Subsystem: Alanine and Aspartate Metabolism